Glyoxylate Metabolism in Achromobacter xylosoxidans
Subsystem of Achromobacter xylosoxidans GCA_001298895.1 (cristalzucsd/Achromobacter_xylosoxidans), a genome-scale metabolic model of Achromobacter xylosoxidans. It holds 5 reactions and 5 genes.
The model file names no subsystems; reactions are grouped by the subsystem or pathway that their identifiers have in BiGG, VMH, KEGG or MetaCyc, so a group may be only a fragment of its pathway.

reaction | equation | compartment | EC | gene rule | PMID
Glycerate kinase | ATP + (R)-Glycerate => H+ + 3-Phospho-D-glycerate + ADP | cytoplasm | 2.7.1.31 | G_CUJ21571__46__1 [CUJ21571.1] | -
Dehydroglycine Hydratase | H+ + Dehydroglycine + H2O => Glyoxylate + Ammonium | cytoplasm | - | G_CUI79358__46__1 [CUI79358.1] | -
Glyoxalate carboligase | H+ + 2 Glyoxylate => 2-Hydroxy-3-oxopropanoate + CO2 | cytoplasm | 4.1.1.47 | G_CUJ17107__46__1 [CUJ17107.1] | -
Glycolate dehydrogenase (NAD) | H+ + Glyoxylate + Nicotinamide adenine dinucleotide - reduced => Glycolate + Nicotinamide adenine dinucleotide | cytoplasm | 1.1.1.79, 1.1.1.26, 1.1.1.29 | G_CUI44647__46__1 [CUI44647.1] or G_CUI79578__46__1 [CUI79578.1] | -
Glycolate dehydrogenase (NADP) | H+ + Glyoxylate + Nicotinamide adenine dinucleotide phosphate - reduced => Glycolate + Nicotinamide adenine dinucleotide phosphate | cytoplasm | 1.1.1.79 | G_CUI44647__46__1 [CUI44647.1] or G_CUI79578__46__1 [CUI79578.1] | -